Pyruvate metabolism in Sulfolobus islandicus (strain M.16.4 / Kamchatka #3)
Subsystem of Path2Models BMID000000141507, a genome-scale metabolic model of Sulfolobus islandicus (strain M.16.4 / Kamchatka #3). It holds 36 reactions and 86 genes.
The model assigns no subsystems; reactions are grouped by the KEGG pathway of their KEGG reaction, so a group may be only a fragment of its pathway. Arrows are two-way because the pipeline did not curate directions.

1. Acetyl-CoA:acetyl-CoA C-acetyltransferase (MNXR341_i), EC 2.3.1.16, 2.3.1.9
   CoA + acetoacetyl-CoA(4-) <=> 2 acetyl-CoA(4-)  (intracellular)
   Genes: M164_RS00950 [M164_0192] or M164_RS01510 [M164_0305] or M164_RS03460 [M164_0705] or M164_RS03465 [M164_0706] or M164_RS04175 [M164_0846] or M164_RS12190 [M164_2440] or M164_RS13335 [M164_2672]

2. acetyl-CoA:enzyme N6-(dihydrolipoyl)lysine S-acetyltransferase (MNXR15075_i), EC 2.3.1.12
   dihydrolipoylprotein + acetyl-CoA(4-) <=> CoA + [Dihydrolipoyllysine-residue acetyltransferase] S-acetyldihydrolipoyllysine  (intracellular)
   Genes: M164_RS04250 [M164_0861] or M164_RS04230 [M164_0857] or M164_RS04235 [M164_0858] or M164_RS04240 [M164_0859] or M164_RS05360 [M164_1095] or M164_RS12610 [M164_2524] or M164_RS13620 [M164_2728] or M164_RS01795 [M164_0364] or M164_RS01800 [M164_0365] or M164_RS01930 [M164_0395] or M164_RS01935 [M164_0396] or M164_RS01940 [M164_0397] or M164_RS01945 [M164_0398] or M164_RS12735 [M164_2550] or M164_RS12740 [M164_2551] or M164_RS12745 [M164_2552] or porB [M164_2553] or M164_RS01805 [M164_2843]

3. R03270 (MNXR59470_i), EC 1.2.4.1
   H(+) + [Dihydrolipoyllysine-residue acetyltransferase] S-acetyldihydrolipoyllysine + Thiamine diphosphate <=> 2-Hydroxyethyl-ThPP + Enzyme N6-(lipoyl)lysine  (intracellular)
   Genes: M164_RS04235 [M164_0858] or M164_RS04240 [M164_0859] or M164_RS12610 [M164_2524] or M164_RS04230 [M164_0857] or M164_RS04250 [M164_0861] or M164_RS05360 [M164_1095] or M164_RS13620 [M164_2728] or M164_RS01795 [M164_0364] or M164_RS01800 [M164_0365] or M164_RS01930 [M164_0395] or M164_RS01935 [M164_0396] or M164_RS01940 [M164_0397] or M164_RS01945 [M164_0398] or M164_RS12735 [M164_2550] or M164_RS12740 [M164_2551] or M164_RS12745 [M164_2552] or porB [M164_2553] or M164_RS01805 [M164_2843]

4. pyruvate:thiamin diphosphate acetaldehydetransferase (decarboxylating) (MNXR59103_i), EC 1.2.4.1, 2.2.1.6, 4.1.1.1
   H(+) + H(+) + pyruvate + Thiamine diphosphate <=> CO(2) + 2-Hydroxyethyl-ThPP  (intracellular)
   Genes: M164_RS04235 [M164_0858] or M164_RS04240 [M164_0859] or M164_RS12610 [M164_2524] or M164_RS02080 [M164_0426] or M164_RS07690 [M164_1550] or M164_RS10815 [M164_2154] or M164_RS04230 [M164_0857] or M164_RS04250 [M164_0861] or M164_RS05360 [M164_1095] or M164_RS13620 [M164_2728] or M164_RS01795 [M164_0364] or M164_RS01800 [M164_0365] or M164_RS01930 [M164_0395] or M164_RS01935 [M164_0396] or M164_RS01940 [M164_0397] or M164_RS01945 [M164_0398] or M164_RS12735 [M164_2550] or M164_RS12740 [M164_2551] or M164_RS12745 [M164_2552] or porB [M164_2553] or M164_RS01805 [M164_2843] or MetaCyc_GI01_388_MONOMER or MetaCyc_GI01_1220_MONOMER

5. GTP:oxaloacetate carboxy-lyase (adding GTP;phosphoenolpyruvate-forming) (MNXR55831_i), EC 4.1.1.32
   H(+) + oxaloacetate + GTP <=> CO(2) + GDP(2-) + phosphoenolpyruvate  (intracellular)
   Genes: M164_RS02115 [M164_0433] or ppcA [M164_0069] or MetaCyc_GI01_69_MONOMER or MetaCyc_GI01_438_MONOMER

6. ITP:oxaloacetate carboxy-lyase (adding ITP; phosphoenolpyruvate-forming) (MNXR57656_i), EC 4.1.1.32, 4.1.1.49
   H(+) + CO(2) + phosphoenolpyruvate + IDP <=> ITP(3-) + oxaloacetate  (intracellular)
   Genes: M164_RS02115 [M164_0433] or ppcA [M164_0069]

7. (S)-malate:NAD+ oxidoreductase (MNXR3464_i), EC 1.1.1.299, 1.1.1.37, 1.1.1.38
   H(+) + NADH(2-) + oxaloacetate <=> NAD(+) + (S)-malate  (intracellular)
   Genes: M164_RS13530 [M164_2710] or MetaCyc_GI01_1625_MONOMER

8. (S)-malate hydro-lyase (fumarate-forming) (MNXR2338_i), EC 4.2.1.2
   H2O + fumarate(2-) <=> (S)-malate  (intracellular)
   Genes: M164_RS05565 [M164_1136] or MetaCyc_GI01_1156_MONOMER

9. (S)-malate:NAD+ oxidoreductase (decarboxylating) (MNXR3470_i), EC 1.1.1.38, 1.1.1.39, 1.1.1.40, 4.1.1.3
   NAD(+) + (S)-malate <=> NADH(2-) + CO(2) + pyruvate  (intracellular)
   Genes: M164_RS12210 [M164_2444] or MetaCyc_GI01_475_MONOMER or MetaCyc_GI01_2800_MONOMER

10. pyruvate:ferredoxin 2-oxidoreductase (CoA-acetylating) (MNXR56605_i), EC 1.2.7.-, 1.2.7.1
   H(+) + CO(2) + reduced ferredoxin + acetyl-CoA(4-) <=> CoA + oxidized ferredoxin + pyruvate  (intracellular)
   Genes: M164_RS01795 [M164_0364] or M164_RS01800 [M164_0365] or M164_RS01930 [M164_0395] or M164_RS01935 [M164_0396] or M164_RS01940 [M164_0397] or M164_RS01945 [M164_0398] or M164_RS12735 [M164_2550] or M164_RS12740 [M164_2551] or M164_RS12745 [M164_2552] or porB [M164_2553] or M164_RS01805 [M164_2843] or M164_RS04230 [M164_0857] or M164_RS04235 [M164_0858] or M164_RS04240 [M164_0859] or M164_RS04250 [M164_0861] or M164_RS05360 [M164_1095] or M164_RS12610 [M164_2524] or M164_RS13620 [M164_2728] or MetaCyc_GI01_401_MONOMER or MetaCyc_GI01_402_MONOMER or MetaCyc_GI01_2638_MONOMER or MetaCyc_GI01_2639_MONOMER or MetaCyc_GI01_2641_MONOMER

11. ATP:pyruvate 2-O-phosphotransferase (MNXR4545_i), EC 2.7.1.40
   pyruvate + ATP <=> H(+) + ADP + phosphoenolpyruvate  (intracellular)
   Genes: pyk [M164_1226] or ndk [M164_1915] or ppsA [M164_1318] or MetaCyc_GI01_1253_MONOMER

12. phosphate:oxaloacetate carboxy-lyase (adding phosphate;phosphoenolpyruvate-forming) (MNXR4381_i), EC 4.1.1.31
   H(+) + oxaloacetate + phosphate <=> CO(2) + H2O + phosphoenolpyruvate  (intracellular)
   Genes: ppcA [M164_0069] or M164_RS02115 [M164_0433]

13. pyruvate:ubiquinone oxidoreductase (MNXR35807_i), EC 1.2.5.1
   H2O + pyruvate + Ubiquinone <=> CO(2) + acetate + Ubiquinol  (intracellular)
   Genes: M164_RS05875 [M164_1194]

14. Acetaldehyde:NAD+ oxidoreductase (MNXR657_i), EC 1.17.1.4, 1.2.1.18, 1.2.1.19, 1.2.1.21, 1.2.1.22, 1.2.1.24, 1.2.1.28, 1.2.1.3, 1.2.1.31, 1.2.1.32, 1.2.1.36, 1.2.1.39, 1.2.1.41, 1.2.1.46, 1.2.1.47, 1.2.1.48, 1.2.1.5, 1.2.1.69, 1.2.1.8, 1.5.1.12
   H2O + acetaldehyde + NAD(+) <=> 2 H(+) + NADH(2-) + acetate  (intracellular)
   Genes: aldhT [M164_2247] or MetaCyc_GI01_441_MONOMER or MetaCyc_GI01_1047_MONOMER or MetaCyc_GI01_2250_MONOMER or MetaCyc_GI01_2330_MONOMER

15. ATP:acetate adenylyltransferase (MNXR56306_i), EC 6.2.1.1
   H(+) + acetate + ATP <=> diphosphate(3-) + acetyl AMP  (intracellular)
   Genes: M164_RS00165 [M164_0033] or M164_RS03375 [M164_0687] or M164_RS03430 [M164_0697] or M164_RS03475 [M164_0708] or M164_RS03600 [M164_0732] or M164_RS04120 [M164_0835] or M164_RS04290 [M164_0869] or acs [M164_2450]

16. acetyl adenylate:CoA acetyltransferase (MNXR56276_i), EC 6.2.1.1
   H(+) + AMP + acetyl-CoA(4-) <=> CoA + acetyl AMP  (intracellular)
   Genes: M164_RS00165 [M164_0033] or M164_RS03375 [M164_0687] or M164_RS03430 [M164_0697] or M164_RS03475 [M164_0708] or M164_RS03600 [M164_0732] or M164_RS04120 [M164_0835] or M164_RS04290 [M164_0869] or acs [M164_2450]

17. diphosphate:oxaloacetate carboxy-lyase (transphosphorylating;phosphoenolpyruvate-forming) (MNXR6073_i), EC 4.1.1.38
   CO(2) + phosphoenolpyruvate + phosphate <=> diphosphate(3-) + oxaloacetate  (intracellular)
   Genes: MetaCyc_GI01_69_MONOMER

18. ATP:oxaloacetate carboxy-lyase (transphosphorylating;phosphoenolpyruvate-forming) (MNXR4383_i), EC 4.1.1.49
   CO(2) + ADP + phosphoenolpyruvate <=> ATP + oxaloacetate  (intracellular)
   Genes: ppcA [M164_0069] or M164_RS02115 [M164_0433] or MetaCyc_GI01_69_MONOMER or MetaCyc_GI01_629_MONOMER

19. (S)-malate:NADP+ oxidoreductase (MNXR3468_i), EC 1.1.1.299, 1.1.1.82
   H(+) + oxaloacetate + NADPH <=> NADP(+) + (S)-malate  (intracellular)
   Genes: M164_RS13530 [M164_2710] or MetaCyc_GI01_475_MONOMER or MetaCyc_GI01_2800_MONOMER

20. acetyl-CoA:glyoxylate C-acetyltransferase (thioester-hydrolysing, carboxymethyl-forming) (MNXR3388_i), EC 2.3.3.9, 4.1.3.2
   H2O + acetyl-CoA(4-) + glyoxylate <=> H(+) + CoA + (S)-malate  (intracellular)
   Genes: M164_RS03365 [M164_0684] or MetaCyc_GI01_699_MONOMER

21. (S)-Malate:NADP+ oxidoreductase(oxaloacetate-decarboxylating) (MNXR3471_i), EC 1.1.1.38, 1.1.1.39, 1.1.1.40, 4.1.1.3
   CO(2) + pyruvate + NADPH <=> NADP(+) + (S)-malate  (intracellular)
   Genes: MetaCyc_GI01_475_MONOMER or MetaCyc_GI01_2800_MONOMER or MetaCyc_GI01_2530_MONOMER

22. Acetaldehyde:NADP+ oxidoreductase (MNXR658_i), EC 1.2.1.3, 1.2.1.4, 1.2.1.5
   H2O + NADP(+) + acetaldehyde <=> 2 H(+) + acetate + NADPH  (intracellular)
   Genes: aldhT [M164_2247]

23. Acetyl phosphate phosphohydrolase (MNXR461_i), EC 3.6.1.7
   H2O + acetyl phosphate(2-) <=> H(+) + acetate + phosphate  (intracellular)
   Genes: M164_RS06495 [M164_1316]

24. Acetate:CoA ligase (ADP-forming) (MNXR9724_i), EC 6.2.1.13
   CoA + acetate + ATP <=> acetyl-CoA(4-) + ADP + phosphate  (intracellular)
   Genes: M164_RS00165 [M164_0033] or M164_RS03375 [M164_0687] or M164_RS03430 [M164_0697] or M164_RS03475 [M164_0708] or M164_RS03600 [M164_0732] or M164_RS04120 [M164_0835] or M164_RS04290 [M164_0869] or acs [M164_2450] or MetaCyc_GI01_875_MONOMER or MetaCyc_GI01_2536_MONOMER

25. acetyl-CoA:3-methyl-2-oxobutanoate C-acetyltransferase (thioester-hydrolysing, carboxymethyl-forming) (MNXR3135_i), EC 2.3.3.13, 4.1.3.12
   H2O + acetyl-CoA(4-) + 3-methyl-2-oxobutanoate <=> H(+) + CoA + (2S)-2-isopropylmalate(2-)  (intracellular)
   Genes: M164_RS01085 [M164_0219] or lysS [M164_1229] or cimA [M164_2006] or MetaCyc_GI01_1257_MONOMER

26. Acetyl-CoA:carbon-dioxide ligase (ADP-forming) (MNXR358_i), EC 6.4.1.2
   H(+) + malonyl-CoA(5-) + ADP + phosphate <=> acetyl-CoA(4-) + ATP + bicarbonate  (intracellular)
   Genes: M164_RS01340 [M164_0270] or M164_RS01345 [M164_0271] or M164_RS01350 [M164_0272]

27. Pyruvate:carbon-dioxide ligase (ADP-forming) (MNXR4112_i), EC 6.4.1.1
   pyruvate + ATP + bicarbonate <=> H(+) + oxaloacetate + ADP + phosphate  (intracellular)
   Genes: MetaCyc_GI01_274_MONOMER

28. Acetyl-CoA:formate C-acetyltransferase (MNXR4175_i), EC 1.97.1.4, 2.3.1.54
   CoA + pyruvate <=> acetyl-CoA(4-) + formate  (intracellular)
   Genes: M164_RS01795 [M164_0364] or M164_RS01800 [M164_0365] or M164_RS01930 [M164_0395] or M164_RS01935 [M164_0396] or M164_RS01940 [M164_0397] or M164_RS01945 [M164_0398] or M164_RS04230 [M164_0857] or M164_RS04235 [M164_0858] or M164_RS04240 [M164_0859] or M164_RS04250 [M164_0861] or M164_RS05360 [M164_1095] or M164_RS12610 [M164_2524] or M164_RS12735 [M164_2550] or M164_RS12740 [M164_2551] or M164_RS12745 [M164_2552] or porB [M164_2553] or M164_RS13620 [M164_2728] or M164_RS01805 [M164_2843]

29. acetaldehyde:NAD+ oxidoreductase (CoA-acetylating) (MNXR353_i), EC 1.2.1.10
   H(+) + NADH(2-) + acetyl-CoA(4-) <=> CoA + acetaldehyde + NAD(+)  (intracellular)
   Genes: MetaCyc_GI01_441_MONOMER or MetaCyc_GI01_1047_MONOMER or MetaCyc_GI01_2250_MONOMER or MetaCyc_GI01_2330_MONOMER

30. enzyme N6-(dihydrolipoyl)lysine:NAD+ oxidoreductase (MNXR60456_i), EC 1.8.1.4
   H(+) + NADH(2-) + Enzyme N6-(lipoyl)lysine <=> dihydrolipoylprotein + NAD(+)  (intracellular)
   Genes: M164_RS04230 [M164_0857] or M164_RS05360 [M164_1095] or M164_RS13620 [M164_2728] or M164_RS12385 [M164_2478] or M164_RS12390 [M164_2479] or M164_RS04235 [M164_0858] or M164_RS04240 [M164_0859] or M164_RS04250 [M164_0861] or M164_RS12610 [M164_2524] or M164_RS01795 [M164_0364] or M164_RS01800 [M164_0365] or M164_RS01930 [M164_0395] or M164_RS01935 [M164_0396] or M164_RS01940 [M164_0397] or M164_RS01945 [M164_0398] or M164_RS12735 [M164_2550] or M164_RS12740 [M164_2551] or M164_RS12745 [M164_2552] or porB [M164_2553] or M164_RS01805 [M164_2843]

31. (S)-Lactate:NAD+ oxidoreductase (MNXR3215_i), EC 1.1.1.27
   H(+) + NADH(2-) + pyruvate <=> (S)-lactate + NAD(+)  (intracellular)
   Genes: MetaCyc_GI01_475_MONOMER or MetaCyc_GI01_2800_MONOMER

32. (S)-lactaldehyde:NAD+ oxidoreductase (MNXR3204_i), EC 1.2.1.-, 1.2.1.21, 1.2.1.22
   H2O + (S)-lactaldehyde + NAD(+) <=> 2 H(+) + NADH(2-) + (S)-lactate  (intracellular)

33. (R)-Lactaldehyde:NAD+ 2-oxidoreductase (MNXR3205_i), EC 1.2.1.21, 1.2.1.23
   H2O + NAD(+) + (R)-lactaldehyde <=> 2 H(+) + NADH(2-) + (R)-lactate  (intracellular)

34. ATP:pyruvate,water phosphotransferase (MNXR4414_i), EC 2.7.9.2
   H2O + pyruvate + ATP <=> 2 H(+) + AMP + phosphoenolpyruvate + phosphate  (intracellular)
   Genes: ppsA [M164_1318] or pyk [M164_1226] or MetaCyc_GI01_1350_MONOMER or MetaCyc_GI01_2560_MONOMER

35. NTP:pyruvate O2-phosphotransferase (MNXR15015_i), EC 2.7.1.40
   pyruvate + ribonucleoside triphosphate <=> ribonucleoside diphosphate + phosphoenolpyruvate  (intracellular)
   Genes: pyk [M164_1226] or ppsA [M164_1318]

36. Succinate:ubiquinone oxidoreductase (MNXR35686_i), EC 1.3.5.1
   succinate(2-) + Ubiquinone <=> Ubiquinol + fumarate(2-)  (intracellular)
   Genes: M164_RS00860 [M164_0174] or M164_RS00865 [M164_0175] or M164_RS00870 [M164_0176]

Genes: aldhT, MetaCyc_GI01_441_MONOMER, MetaCyc_GI01_1047_MONOMER, MetaCyc_GI01_2250_MONOMER, MetaCyc_GI01_2330_MONOMER, M164_RS04235, M164_RS04240, M164_RS12610, M164_RS02080, M164_RS07690, M164_RS10815, M164_RS04230, M164_RS04250, M164_RS05360, M164_RS13620, M164_RS01795, M164_RS01800, M164_RS01930, M164_RS01935, M164_RS01940, M164_RS01945, M164_RS12735, M164_RS12740, M164_RS12745, porB, M164_RS01805, MetaCyc_GI01_388_MONOMER, MetaCyc_GI01_1220_MONOMER, pyk, ndk, ppsA, MetaCyc_GI01_1253_MONOMER, M164_RS12385, M164_RS12390, M164_RS02115, ppcA, MetaCyc_GI01_69_MONOMER, MetaCyc_GI01_438_MONOMER, MetaCyc_GI01_401_MONOMER, MetaCyc_GI01_402_MONOMER, MetaCyc_GI01_2638_MONOMER, MetaCyc_GI01_2639_MONOMER, MetaCyc_GI01_2641_MONOMER, M164_RS05565, MetaCyc_GI01_1156_MONOMER, M164_RS13530, MetaCyc_GI01_1625_MONOMER, M164_RS00950, M164_RS01510, M164_RS03460, M164_RS03465, M164_RS04175, M164_RS12190, M164_RS13335, M164_RS01085, lysS, cimA, MetaCyc_GI01_1257_MONOMER, MetaCyc_GI01_1350_MONOMER, MetaCyc_GI01_2560_MONOMER, M164_RS12210, MetaCyc_GI01_475_MONOMER, MetaCyc_GI01_2800_MONOMER, M164_RS03365, MetaCyc_GI01_699_MONOMER, M164_RS05875, M164_RS00165, M164_RS03375, M164_RS03430, M164_RS03475, M164_RS03600, M164_RS04120, M164_RS04290, acs, M164_RS06495, M164_RS01340, M164_RS01345, M164_RS01350, MetaCyc_GI01_629_MONOMER, MetaCyc_GI01_875_MONOMER, MetaCyc_GI01_2536_MONOMER, M164_RS00860, M164_RS00865, M164_RS00870, MetaCyc_GI01_274_MONOMER, MetaCyc_GI01_2530_MONOMER